alpha-Linolenic acid metabolism in Escherichia coli (strain 55989 / EAEC)
Subsystem of Path2Models BMID000000140968, a genome-scale metabolic model of Escherichia coli (strain 55989 / EAEC). It holds 12 reactions and 12 genes.
The model assigns no subsystems; reactions are grouped by the KEGG pathway of their KEGG reaction, so a group may be only a fragment of its pathway. Arrows are two-way because the pipeline did not curate directions.

1. R07899, EC 2.3.1.16
   CoA + OPC4-3-ketoacyl-CoA <=> acetyl-CoA(4-) + jasmonoyl-CoA  (intracellular)
   Genes: EC55989_2586 or EC55989_4320 or MetaCyc_GJOM_1567_MONOMER or MetaCyc_GJOM_2637_MONOMER or MetaCyc_GJOM_4393_MONOMER

2. R07902, EC 3.1.2.20, 3.2.1.-
   H2O + jasmonoyl-CoA <=> H(+) + CoA + (+)-7-iso-jasmonate  (intracellular)
   Genes: MetaCyc_GJOM_470_MONOMER

3. R07895, EC 2.3.1.16
   CoA + OPC6-3-ketoacyl-CoA <=> acetyl-CoA(4-) + OPC4-CoA  (intracellular)
   Genes: EC55989_2586 or EC55989_4320 or MetaCyc_GJOM_1567_MONOMER or MetaCyc_GJOM_2637_MONOMER or MetaCyc_GJOM_4393_MONOMER

4. R07891, EC 2.3.1.16
   CoA + OPC8-3-ketoacyl-CoA <=> acetyl-CoA(4-) + OPC6-CoA  (intracellular)
   Genes: EC55989_2586 or EC55989_4320 or MetaCyc_GJOM_1567_MONOMER or MetaCyc_GJOM_2637_MONOMER or MetaCyc_GJOM_4393_MONOMER

5. R07859, EC 3.1.1.4
   alpha-linolenate + 1-acylglycerophosphocholine <=> a 1,2-diacyl-sn-glycero-3-phosphocholine + H2O  (intracellular)
   Genes: EC55989_4298

6. R07860, EC 3.1.1.32
   2-acylglycerophosphocholine + alpha-linolenate <=> a 1,2-diacyl-sn-glycero-3-phosphocholine + H2O  (intracellular)
   Genes: EC55989_4298

7. R07897, EC 4.2.1.17, 4.2.1.74
   H2O + OPC4-trans-2-enoyl-CoA <=> OPC4-3-hydroxyacyl-CoA  (intracellular)
   Genes: MetaCyc_GJOM_1557_MONOMER or MetaCyc_GJOM_1563_MONOMER or MetaCyc_GJOM_1564_MONOMER

8. R07898, EC 1.1.1.211, 1.1.1.35
   H(+) + NADH(2-) + OPC4-3-ketoacyl-CoA <=> OPC4-3-hydroxyacyl-CoA + NAD(+)  (intracellular)
   Genes: MetaCyc_GJOM_2636_MONOMER or MetaCyc_GJOM_4394_MONOMER

9. R07894, EC 1.1.1.211, 1.1.1.35
   H(+) + NADH(2-) + OPC6-3-ketoacyl-CoA <=> OPC6-3-hydroxyacyl-CoA + NAD(+)  (intracellular)
   Genes: MetaCyc_GJOM_2636_MONOMER or MetaCyc_GJOM_4394_MONOMER

10. R07893, EC 4.2.1.17, 4.2.1.74
   H2O + OPC6-trans-2-enoyl-CoA <=> OPC6-3-hydroxyacyl-CoA  (intracellular)
   Genes: MetaCyc_GJOM_1557_MONOMER or MetaCyc_GJOM_1563_MONOMER or MetaCyc_GJOM_1564_MONOMER

11. R07890, EC 1.1.1.211, 1.1.1.35
   H(+) + NADH(2-) + OPC8-3-ketoacyl-CoA <=> OPC8-3-hydroxyacyl-CoA + NAD(+)  (intracellular)
   Genes: MetaCyc_GJOM_2636_MONOMER or MetaCyc_GJOM_4394_MONOMER

12. R07889, EC 4.2.1.17, 4.2.1.74
   H2O + OPC8-trans-2-enoyl-CoA <=> OPC8-3-hydroxyacyl-CoA  (intracellular)
   Genes: MetaCyc_GJOM_1557_MONOMER or MetaCyc_GJOM_1563_MONOMER or MetaCyc_GJOM_1564_MONOMER